consensus_com (YunliEricHsieh/IMIC): Reactions with no subsystem (part 84 of 167)
Organism: an organism or community that the file does not name
47517 reactions and 12005 genes.

- MNXM3 + MNXM6122 => MNXM40333 + MNXM38120 in the cytosol_5. MNXR111793_c5, encoded by HLX47_RS08780.
- MNXM40333 + MNXM1103553 => MNXM3 + MNXM1103285 in the cytosol_5. MNXR190718_c5_r, encoded by HLX47_RS02575.
- MNXM3 + MNXM730948 => MNXM1 + MNXM40333 + MNXM1641 in the cytosol_5. MNXR153163_c5, encoded by HLX47_RS09320 or (HLX47_RS09330 and HLX47_RS09325).
- MNXM1641 => MNXM1103302 + MNXM1168 in the cytosol_5. MNXR188381_c5, encoded by HLX47_RS09185.
- MNXM1 + MNXM738702 + MNXM1103776 => MNXM5 + MNXM162724 in the cytosol_5. MNXR188802_c5, encoded by HLX47_RS08225.
- MNXM5 + MNXM162724 => MNXM1 + MNXM738702 + MNXM1103776 in the cytosol_5. MNXR188802_c5_r, encoded by HLX47_RS08225.
- MNXM727276 + MNXM1103776 => MNXM1104266 + MNXM1104435 in the cytosol_5. MNXR190503_c5_r, encoded by HLX47_RS11040.
- MNXM1104266 + MNXM731086 => MNXM727276 + MNXM731107 in the cytosol_5. MNXR111482_c5, encoded by HLX47_RS01355 or HLX47_RS06245 or HLX47_RS06935.
- MNXM3 + MNXM727276 + MNXM217 => MNXM1 + MNXM11 + MNXM728294 + MNXM1104318 in the cytosol_5. MNXR190182_c5, encoded by HLX47_RS07905.
- MNXM1 + MNXM1104266 + MNXM1104318 => MNXM727276 + MNXM735308 in the cytosol_5. MNXR109642_c5_r, encoded by HLX47_RS02115 or HLX47_RS05275 or HLX47_RS05540 or HLX47_RS05580 or HLX47_RS06180 or HLX47_RS12220 or HLX47_RS13135 or HLX47_RS13245 or HLX47_RS13790.
- MNXM727276 + MNXM1872 => H2O + MNXM1104266 + MNXM480 in the cytosol_5. MNXR190690_c5, encoded by HLX47_RS12175.
- MNXM1104266 + MNXM1104405 => MNXM727276 + MNXM91783 in the cytosol_5. MNXR111520_c5, encoded by HLX47_RS01355 or HLX47_RS06245 or HLX47_RS06935.
- MNXM727276 + MNXM1104147 => MNXM1106156 + MNXM726654 in the cytosol_5. MNXR134477_c5, encoded by HLX47_RS13120.
- MNXM727276 + MNXM735308 => MNXM1 + MNXM1104266 + MNXM1104318 in the cytosol_5. MNXR109642_c5, encoded by HLX47_RS02115 or HLX47_RS05275 or HLX47_RS05540 or HLX47_RS05580 or HLX47_RS06180 or HLX47_RS12220 or HLX47_RS13135 or HLX47_RS13245 or HLX47_RS13790.
- MNXM1104266 + MNXM1106061 => MNXM727276 + MNXM739237 in the cytosol_5. MNXR111536_c5, encoded by HLX47_RS06930.
- MNXM3 + MNXM727276 + MNXM3318 => MNXM11 + MNXM728294 + MNXM3070 in the cytosol_5. MNXR111059_c5, encoded by HLX47_RS11710.
- MNXM3 + MNXM727276 + MNXM3990 => MNXM11 + MNXM728294 + MNXM5743 in the cytosol_5. MNXR134815_c5, encoded by HLX47_RS07335 or HLX47_RS06920.
- MNXM5743 + MNXM9623 => MNXM1 + MNXM727276 + MNXM6583 in the cytosol_5. MNXR136212_c5, no gene assigned.
- MNXM1 + MNXM738702 + MNXM1104699 => MNXM5 + MNXM4929 in the cytosol_5. MNXR188804_c5, encoded by HLX47_RS03350.
- MNXM5 + MNXM4929 => MNXM1 + MNXM738702 + MNXM1104699 in the cytosol_5. MNXR188804_c5_r, encoded by HLX47_RS03350.
- MNXM727276 + MNXM1104699 => MNXM1104266 + MNXM1104300 in the cytosol_5. MNXR152737_c5_r, encoded by HLX47_RS12155.
- MNXM1104266 + MNXM1653 => MNXM26 + MNXM1103616 in the cytosol_5. MNXR188245_c5, encoded by HLX47_RS00360 or HLX47_RS03600 or HLX47_RS12020 and HLX47_RS02780 and HLX47_RS02775 or HLX47_RS10090.
- MNXM26 + MNXM725881 => MNXM1 + MNXM1104266 + MNXM733969 in the cytosol_5. MNXR108502_c5_r, encoded by HLX47_RS11950 and HLX47_RS11945.
- MNXM1 + MNXM1104266 + MNXM733231 => MNXM26 + MNXM3159 in the cytosol_5. MNXR173359_c5, encoded by HLX47_RS05150.
- MNXM26 + MNXM3159 => MNXM1 + MNXM1104266 + MNXM1101251 in the cytosol_5. MNXR108580_c5_r, encoded by HLX47_RS08335.
- 2 MNXM1104266 => MNXM727276 + MNXM1103802 in the cytosol_5. MNXR190494_c5, encoded by HLX47_RS05140 and HLX47_RS01550.
- H2O + MNXM1103802 => MNXM1 + MNXM727276 + MNXM729595 in the cytosol_5. MNXR106949_c5, encoded by HLX47_RS06105.
- MNXM1 + H2O + MNXM1104649 => MNXM10007 in the cytosol_5. MNXR125514_c5, encoded by HLX47_RS04270 or HLX47_RS03575 or HLX47_RS10960.
- MNXM10007 => MNXM1 + H2O + MNXM1104649 in the cytosol_5. MNXR125514_c5_r, encoded by HLX47_RS04270 or HLX47_RS03575 or HLX47_RS10960.
- 12 MNXM1 + 8 MNXM738702 + 4 MNXM731940 + MNXM8756 => 4 MNXM13 + 4 H2O + 8 MNXM5 + 4 MNXM740696 + MNXM8748 in the cytosol_5. MNXR137622_c5, encoded by HLX47_RS10575.
- MNXM5 + MNXM740330 => MNXM1 + MNXM738702 + MNXM730690 in the cytosol_5. MNXR173234_c5, encoded by HLX47_RS08995.
- 12 MNXM1 + 8 MNXM738702 + 4 MNXM731940 + MNXM7450 => 4 MNXM13 + 4 H2O + 8 MNXM5 + 4 MNXM740696 + MNXM8750 in the cytosol_5. MNXR137623_c5, encoded by HLX47_RS10575.
- MNXM5 + MNXM740330 => MNXM1 + MNXM738702 + MNXM735718 in the cytosol_5. MNXR173235_c5, encoded by HLX47_RS08995.
- 15 MNXM1 + 10 MNXM738702 + 5 MNXM731940 + MNXM8603 => 5 MNXM13 + 5 H2O + 10 MNXM5 + 5 MNXM740696 + MNXM8998 in the cytosol_5. MNXR137624_c5, encoded by HLX47_RS10575.
- MNXM5 + MNXM162 => MNXM1 + MNXM738702 + MNXM1093495 in the cytosol_5. MNXR191205_c5, encoded by HLX47_RS01905.
- MNXM1 + MNXM738702 + MNXM1093495 => MNXM5 + MNXM89661 in the cytosol_5. MNXR191204_c5_r, encoded by HLX47_RS13775.
- MNXM5 + MNXM3963 => MNXM1 + MNXM738702 + MNXM1093495 in the cytosol_5. MNXR173259_c5, encoded by HLX47_RS01905.
- MNXM1 + MNXM738702 + MNXM1093495 => MNXM5 + MNXM162 in the cytosol_5. MNXR191205_c5_r, encoded by HLX47_RS01905.
- MNXM162 => H2O + MNXM1092518 in the cytosol_5. MNXR191428_c5, encoded by HLX47_RS11915.
- H2O + MNXM1092518 => MNXM1107753 in the cytosol_5. MNXR154367_c5_r, encoded by HLX47_RS05695.
- MNXM1107753 => MNXM89661 in the cytosol_5. MNXR191571_c5, encoded by HLX47_RS01615 and HLX47_RS06915.
- MNXM89661 => H2O + MNXM1092518 in the cytosol_5. MNXR191427_c5_r, encoded by HLX47_RS03805.
- H2O + MNXM1092518 => MNXM162 in the cytosol_5. MNXR191428_c5_r, encoded by HLX47_RS10265.
- MNXM8 + MNXM162 => MNXM13 + MNXM10 + MNXM20 in the cytosol_5. MNXR115984_c5, encoded by HLX47_RS08065.
- MNXM10 + MNXM1105939 => 4 MNXM1 + MNXM8 + MNXM1104364 in the cytosol_5. MNXR100555_c5_r, encoded by HLX47_RS00210 and HLX47_RS08100 and HLX47_RS11305.
- 15 MNXM1 + 10 MNXM738702 + 5 MNXM731940 + MNXM8756 => 5 MNXM13 + 5 H2O + 10 MNXM5 + 5 MNXM740696 + MNXM8752 in the cytosol_5. MNXR137626_c5, encoded by HLX47_RS06010.
- MNXM5 + MNXM1255 => MNXM1 + MNXM738702 + MNXM732880 in the cytosol_5. MNXR116013_c5, encoded by HLX47_RS10685.
- 18 MNXM1 + 12 MNXM738702 + 6 MNXM731940 + MNXM8603 => 6 MNXM13 + 6 H2O + 12 MNXM5 + 6 MNXM740696 + MNXM8708 in the cytosol_5. MNXR137628_c5, encoded by HLX47_RS06010.
- MNXM90191 + MNXM5 => MNXM1 + MNXM738702 + MNXM909 in the cytosol_5. MNXR103108_c5, encoded by HLX47_RS08765.
- MNXM1 + cpd90019 => MNXM13 + MNXM11919 in the cytosol_5. MNXR137708_c5, no gene assigned.
- MNXM11919 => MNXM101100 in the cytosol_5. MNXR137709_c5, encoded by HLX47_RS02115 or HLX47_RS05275 or HLX47_RS05540 or HLX47_RS05580 or HLX47_RS13135 or HLX47_RS13245 or HLX47_RS13790.
- MNXM101100 => MNXM9 + MNXM3288 in the cytosol_5. MNXR137710_c5, encoded by HLX47_RS10545 or HLX47_RS12810.
- MNXM9 + MNXM3288 => MNXM101100 in the cytosol_5. MNXR137710_c5_r, encoded by HLX47_RS13120.
- MNXM101100 => MNXM11919 in the cytosol_5. MNXR137709_c5_r, encoded by HLX47_RS13120.
- MNXM1 + MNXM3 + MNXM11919 => MNXM40333 + MNXM83 in the cytosol_5. MNXR113468_c5, encoded by HLX47_RS10030.
- MNXM40333 + MNXM1101474 => MNXM3 + MNXM1102128 in the cytosol_5. MNXR188501_c5_r, encoded by HLX47_RS02575.
- 24 MNXM1102128 + MNXM8989 => 24 MNXM1104529 + MNXM5882 in the cytosol_5. MNXR136303_c5_r, encoded by HLX47_RS12600 or HLX47_RS08225.
- MNXM1104529 + MNXM732171 => MNXM1102128 + MNXM728115 in the cytosol_5. MNXR146661_c5, encoded by HLX47_RS02115 or HLX47_RS05275 or HLX47_RS05540 or HLX47_RS05580 or HLX47_RS06180 or HLX47_RS11710 or HLX47_RS12220 or HLX47_RS13135 or HLX47_RS13245 or HLX47_RS13790.
- 24 MNXM1102128 + MNXM8312 => 24 MNXM1104529 + MNXM5623 in the cytosol_5. MNXR136310_c5_r, encoded by HLX47_RS11560 or HLX47_RS02845 or HLX47_RS10785.
- MNXM1104529 + MNXM733032 => MNXM1104823 + MNXM1101902 in the cytosol_5. MNXR152763_c5, no gene assigned.
- 24 MNXM1104529 + MNXM5882 => 24 MNXM1102128 + MNXM8989 in the cytosol_5. MNXR136303_c5, encoded by HLX47_RS12600 or HLX47_RS08225.
- 24 MNXM1102128 + MNXM8772 => 24 MNXM1104529 + MNXM5794 in the cytosol_5. MNXR136309_c5_r, encoded by HLX47_RS06490 and HLX47_RS10295.
- 24 MNXM1104529 + MNXM5623 => 24 MNXM1102128 + MNXM8312 in the cytosol_5. MNXR136310_c5, encoded by HLX47_RS10465.
- 24 MNXM1102128 + MNXM9122 => 24 MNXM1104529 + MNXM5933 in the cytosol_5. MNXR136305_c5_r, encoded by HLX47_RS00510.
- 24 MNXM1104529 + MNXM5794 => 24 MNXM1102128 + MNXM8772 in the cytosol_5. MNXR136309_c5, encoded by HLX47_RS08945.
- 24 MNXM1102128 + MNXM8765 => 24 MNXM1104529 + MNXM5793 in the cytosol_5. MNXR136311_c5_r, encoded by HLX47_RS11145 and HLX47_RS02490.
- 24 MNXM1104529 + MNXM5933 => 24 MNXM1102128 + MNXM9122 in the cytosol_5. MNXR136305_c5, encoded by HLX47_RS10820.
- 24 MNXM1102128 + MNXM8894 => 24 MNXM1104529 + MNXM5827 in the cytosol_5. MNXR136304_c5_r, encoded by HLX47_RS08100 and HLX47_RS11305 and HLX47_RS00210.
- 24 MNXM1104529 + MNXM5793 => 24 MNXM1102128 + MNXM8765 in the cytosol_5. MNXR136311_c5, encoded by HLX47_RS09245 and HLX47_RS09240 and HLX47_RS01600 and HLX47_RS01050.
- 24 MNXM1102128 + MNXM8777 => 24 MNXM1104529 + MNXM5797 in the cytosol_5. MNXR136308_c5_r, encoded by HLX47_RS12600.
- MNXM1 + MNXM1104529 + MNXM728567 => MNXM740696 + MNXM1107761 in the cytosol_5. MNXR146649_c5, encoded by HLX47_RS10465.
- MNXM1104283 + MNXM740696 => MNXM727276 + MNXM728548 in the cytosol_5. MNXR151376_c5_r, encoded by HLX47_RS00210 and HLX47_RS08100 and HLX47_RS11305.
- MNXM3 + MNXM727276 + MNXM4586 => MNXM11 + MNXM728294 + MNXM5745 in the cytosol_5. MNXR134816_c5, encoded by HLX47_RS07335 or HLX47_RS06920.
- MNXM5745 + MNXM9604 => MNXM1 + MNXM727276 + MNXM6574 in the cytosol_5. MNXR136214_c5, encoded by HLX47_RS11605.
- MNXM1 + 4 MNXM735438 + 3 MNXM738702 + 2 MNXM739527 => 4 H2O + 3 MNXM5 + 2 MNXM732471 + 2 MNXM1107903 in the cytosol_5. MNXR191214_c5, encoded by HLX47_RS02395 and HLX47_RS05760 or HLX47_RS09260 or HLX47_RS11125.
- 2 MNXM735438 + MNXM738702 + 2 MNXM1107903 => MNXM1 + MNXM5 + 2 MNXM732398 in the cytosol_5. MNXR192004_c5, encoded by HLX47_RS02590 or HLX47_RS02580.
- MNXM1 + MNXM741183 + MNXM733858 => MNXM90340 + MNXM5983 in the cytosol_5. MNXR150411_c5, encoded by HLX47_RS05875 or HLX47_RS06980 or HLX47_RS06975.
- 2 MNXM741183 + MNXM5983 => 2 MNXM1 + 2 MNXM90340 + MNXM5984 in the cytosol_5. MNXR144912_c5, encoded by HLX47_RS02060 or HLX47_RS02055 or HLX47_RS13155.
- MNXM1 + MNXM738702 + MNXM112 => MNXM5 + MNXM1233 in the cytosol_5. MNXR173151_c5, encoded by HLX47_RS09180.
- MNXM5 + MNXM1233 => MNXM1 + MNXM738702 + MNXM112 in the cytosol_5. MNXR173151_c5_r, encoded by HLX47_RS10265.
- MNXM112 => MNXM1108176 in the cytosol_5. MNXR153746_c5, encoded by HLX47_RS04545.
- MNXM1108176 => MNXM112 in the cytosol_5. MNXR153746_c5_r, encoded by HLX47_RS06785.
- MNXM3 + MNXM112 => MNXM1 + MNXM40333 + MNXM1106067 in the cytosol_5. MNXR173148_c5, encoded by HLX47_RS00735.
- MNXM1 + MNXM738702 + MNXM1108175 => MNXM5 + MNXM1233 in the cytosol_5. MNXR191940_c5, encoded by HLX47_RS10265.
- MNXM5 + MNXM1233 => MNXM1 + MNXM738702 + MNXM1108175 in the cytosol_5. MNXR191940_c5_r, encoded by HLX47_RS01905.
- MNXM1108175 => MNXM1092490 in the cytosol_5. MNXR157513_c5, encoded by HLX47_RS09085 and HLX47_RS09080 and HLX47_RS09075 and HLX47_RS10145 and HLX47_RS10150.
- MNXM3 + MNXM1092490 => MNXM1 + MNXM40333 + MNXM1106067 in the cytosol_5. MNXR157512_c5, encoded by HLX47_RS04065.
- MNXM1 + 2 H2O + MNXM6272 => MNXM729302 + MNXM331 in the cytosol_5. MNXR173257_c5, encoded by HLX47_RS10950.
- MNXM3 + MNXM331 + MNXM732162 => MNXM1 + MNXM9 + MNXM40333 + MNXM741611 in the cytosol_5. MNXR146662_c5, encoded by HLX47_RS00560.
- MNXM1 + 2 H2O + MNXM5613 => MNXM1105731 + MNXM729302 in the cytosol_5. MNXR173339_c5, encoded by HLX47_RS02115 or HLX47_RS05275 or HLX47_RS05540 or HLX47_RS05580 or HLX47_RS06180 or HLX47_RS12220 or HLX47_RS13135 or HLX47_RS13245 or HLX47_RS13790.
- MNXM3 + 2 MNXM1105731 => MNXM1 + MNXM9 + MNXM40333 + MNXM1104679 in the cytosol_5. MNXR190644_c5, encoded by HLX47_RS05055.
- MNXM3 + MNXM1104679 + MNXM739165 => MNXM1 + MNXM9 + MNXM40333 + MNXM740296 in the cytosol_5. MNXR151761_c5, encoded by HLX47_RS04265 or HLX47_RS09290.
- 2 MNXM1 + H2O + MNXM1015 => MNXM13 + MNXM729302 + MNXM162802 in the cytosol_5. MNXR109033_c5, encoded by HLX47_RS06980 or HLX47_RS06975.
- MNXM729302 + MNXM1108016 => H2O + MNXM355 in the cytosol_5. MNXR101969_c5_r, encoded by HLX47_RS00210 and HLX47_RS08100 and HLX47_RS11305.
- H2O + MNXM355 => MNXM9 + MNXM1101283 in the cytosol_5. MNXR188509_c5, encoded by HLX47_RS09425 or HLX47_RS11700 or HLX47_RS11495.
- H2O + MNXM1101283 => MNXM1 + MNXM1108051 + MNXM216 in the cytosol_5. MNXR106899_c5, encoded by HLX47_RS05365 or HLX47_RS05875 or HLX47_RS06980 or HLX47_RS06975.
- 2 MNXM1 + H2O + MNXM1015 => MNXM13 + MNXM729302 + MNXM732376 in the cytosol_5. MNXR173403_c5, encoded by HLX47_RS09380 or HLX47_RS09230 or HLX47_RS09225.
- MNXM729302 + MNXM733673 => H2O + MNXM729985 in the cytosol_5. MNXR109676_c5_r, encoded by HLX47_RS09125.
- H2O + MNXM729985 => MNXM729302 + MNXM733673 in the cytosol_5. MNXR109676_c5, encoded by HLX47_RS10465.
- MNXM729302 + MNXM1104899 => MNXM1 + H2O + MNXM4998 in the cytosol_5. MNXR113383_c5_r, encoded by HLX47_RS04005.
- MNXM1 + MNXM738783 => MNXM13 + MNXM1106156 in the cytosol_5. MNXR123164_c5, encoded by HLX47_RS09180.
- 2 MNXM1 + 2 MNXM738702 + MNXM19347 => 2 H2O + 2 MNXM5 + MNXM1093360 in the cytosol_5. MNXR112800_c5, no gene assigned.
- MNXM5 + MNXM909 => MNXM1 + MNXM738702 + MNXM310 in the cytosol_5. MNXR101007_c5, encoded by HLX47_RS05155.
- MNXM1 + MNXM731940 => MNXM13 + MNXM727677 in the cytosol_5. MNXR145493_c5, encoded by HLX47_RS08065.
- MNXM727276 + MNXM727677 => MNXM1104266 + MNXM740696 in the cytosol_5. MNXR152849_c5_r, encoded by HLX47_RS04670 or HLX47_RS06800 or HLX47_RS13670.
- MNXM1104266 + MNXM124 => MNXM1 + MNXM727276 + MNXM501 in the cytosol_5. MNXR188856_c5, encoded by HLX47_RS11095.
- MNXM1 + MNXM83 + MNXM1102546 => MNXM11 + MNXM7283 in the cytosol_5. MNXR112247_c5, no gene assigned.
- MNXM83 + MNXM7283 => MNXM1 + MNXM11 + MNXM7286 in the cytosol_5. MNXR112248_c5, encoded by HLX47_RS08335.
- MNXM1 + MNXM1103553 + MNXM39 => MNXM13 + H2O + MNXM344 in the cytosol_5. rxn90015_c5, encoded by HLX47_RS03765 or HLX47_RS03770.
- MNXM1104207 + MNXM344 => MNXM1 + MNXM1103302 + MNXM436 in the cytosol_5. MNXR190904_c5, encoded by HLX47_RS03225.
- MNXM1 + MNXM1101474 + MNXM39 => MNXM13 + H2O + MNXM452 in the cytosol_5. rxn90016_c5, encoded by HLX47_RS02730 or HLX47_RS07860.
- MNXM1104207 + MNXM452 => MNXM1 + MNXM1103302 + MNXM572 in the cytosol_5. MNXR190952_c5, encoded by HLX47_RS12235.
- MNXM1 + MNXM39 => MNXM13 + MNXM1108018 in the cytosol_5. rxn90072_c5, encoded by HLX47_RS05135.
- MNXM1 + MNXM1106164 => MNXM13 + MNXM943 in the cytosol_5. MNXR188327_c5, encoded by HLX47_RS02575.
- MNXM1 + MNXM727276 + MNXM7607 => MNXM740696 + MNXM1104352 in the cytosol_5. MNXR134954_c5, encoded by HLX47_RS11560 or HLX47_RS02845 or HLX47_RS10785.
- H2O + MNXM1104352 => MNXM1 + MNXM236 + MNXM727276 in the cytosol_5. MNXR190988_c5, encoded by HLX47_RS07335 or HLX47_RS06920.
- 2 MNXM1 + MNXM742 => MNXM13 + MNXM729302 in the cytosol_5. MNXR96481_c5, encoded by HLX47_RS10465.
- MNXM1108206 + MNXM729302 => H2O + MNXM1107821 in the cytosol_5. MNXR192440_c5_r, no gene assigned.
- MNXM3 + MNXM1107821 + MNXM90665 => MNXM1 + MNXM11 + MNXM728294 + MNXM741178 in the cytosol_5. MNXR153029_c5, no gene assigned.
- MNXM1 + MNXM738702 + MNXM10116 => MNXM5 + MNXM10035 in the cytosol_5. MNXR134956_c5, encoded by HLX47_RS08100 and HLX47_RS11305 and HLX47_RS00210.
- MNXM10035 => H2O + MNXM9168 in the cytosol_5. MNXR134957_c5, encoded by HLX47_RS12420.
- H2O + MNXM9168 => MNXM10035 in the cytosol_5. MNXR134957_c5_r, encoded by HLX47_RS12335.
- MNXM5 + MNXM10035 => MNXM1 + MNXM738702 + MNXM10116 in the cytosol_5. MNXR134956_c5_r, encoded by HLX47_RS08100 and HLX47_RS11305 and HLX47_RS00210.
- MNXM1 + 2 MNXM1107755 => MNXM270 + MNXM737103 in the cytosol_5. MNXR192030_c5, encoded by HLX47_RS08100 and HLX47_RS11305 and HLX47_RS00210.
- MNXM737103 + MNXM1102295 => MNXM1 + MNXM9 + 2 H2O + MNXM1107755 in the cytosol_5. MNXR190029_c5, encoded by HLX47_RS08100 and HLX47_RS11305 and HLX47_RS00210.
- MNXM1 + MNXM738702 + MNXM730235 => MNXM5 + MNXM1106144 in the cytosol_5. MNXR152294_c5, encoded by HLX47_RS08100 and HLX47_RS11305 and HLX47_RS00210.
- MNXM5 + MNXM1106144 => MNXM1 + MNXM738702 + MNXM730235 in the cytosol_5. MNXR152294_c5_r, encoded by HLX47_RS04105 or HLX47_RS06925.
- MNXM1 + MNXM29 + MNXM741253 => MNXM13 + MNXM740461 in the cytosol_5. MNXR144963_c5, encoded by HLX47_RS04105 or HLX47_RS06925.
- MNXM1 + MNXM1602 => MNXM13 + MNXM404 in the cytosol_5. MNXR102180_c5, encoded by HLX47_RS00650 and HLX47_RS00645.
- MNXM741173 + MNXM404 => MNXM20 + MNXM1106762 in the cytosol_5. MNXR192685_c5_r, encoded by HLX47_RS05100 or HLX47_RS10600.
- MNXM1 + MNXM29 + MNXM1106762 => H2O + MNXM1093060 in the cytosol_5. MNXR157872_c5_r, encoded by HLX47_RS02845.
- H2O + MNXM1093060 => MNXM1 + MNXM29 + MNXM1106762 in the cytosol_5. MNXR157872_c5, encoded by HLX47_RS00625.
- 2 MNXM1 + MNXM66 + MNXM728537 => MNXM740696 + MNXM732966 in the cytosol_5. MNXR135827_c5, encoded by HLX47_RS11145 and HLX47_RS02490.
- MNXM728537 + MNXM732966 => MNXM740696 + MNXM731669 in the cytosol_5. MNXR135726_c5, no gene assigned.
- MNXM1103718 + MNXM731669 => MNXM1 + MNXM11 + MNXM734067 in the cytosol_5. MNXR153306_c5, encoded by HLX47_RS08330.
- MNXM1 + H2O + MNXM4998 => MNXM729302 + MNXM1104899 in the cytosol_5. MNXR113383_c5, encoded by HLX47_RS10465.
- MNXM1 + MNXM726092 + MNXM3054 => H2O + MNXM728294 + MNXM1104368 in the cytosol_5. MNXR190076_c5, encoded by HLX47_RS04005.
- MNXM1103553 + MNXM1104368 => MNXM11 + MNXM11740 in the cytosol_5. MNXR114873_c5, encoded by HLX47_RS04005.
- MNXM1 + MNXM1104368 + MNXM1193 => H2O + MNXM1101269 in the cytosol_5. MNXR140619_c5, no gene assigned.
- H2O + MNXM1101269 => MNXM1 + MNXM1104368 + MNXM1193 in the cytosol_5. MNXR140619_c5_r, encoded by HLX47_RS04255 or HLX47_RS04255.
- MNXM1 + MNXM738702 + MNXM727019 => MNXM5 + MNXM727159 in the cytosol_5. MNXR176056_c5, no gene assigned.
- MNXM5 + MNXM34979 => MNXM1 + MNXM936 + MNXM738702 in the cytosol_5. MNXR173599_c5, no gene assigned.
- MNXM1 + MNXM738702 + MNXM725938 => MNXM5 + MNXM725916 in the cytosol_5. MNXR150756_c5, encoded by HLX47_RS04005.
- MNXM5 + MNXM1105858 => MNXM1 + MNXM738702 + MNXM1104491 in the cytosol_5. MNXR192434_c5, encoded by HLX47_RS02170.
- 2 MNXM1 + MNXM1101289 + MNXM4961 => MNXM13 + MNXM11 + MNXM662 in the cytosol_5. MNXR114031_c5, encoded by HLX47_RS07660.
- MNXM1 + MNXM737371 => MNXM13 + MNXM1105983 in the cytosol_5. MNXR108735_c5_r, encoded by HLX47_RS09735 or HLX47_RS12450.
- MNXM1 + MNXM727276 + MNXM740144 => MNXM1104531 + MNXM1277 in the cytosol_5. MNXR190202_c5_r, encoded by HLX47_RS02770.
- MNXM1104531 + MNXM1277 => MNXM727276 + MNXM740145 in the cytosol_5. MNXR153363_c5, encoded by HLX47_RS02115 or HLX47_RS05275 or HLX47_RS05540 or HLX47_RS05580 or HLX47_RS06180 or HLX47_RS12220 or HLX47_RS13135 or HLX47_RS13245 or HLX47_RS13790.
- MNXM3 + MNXM727276 + MNXM3272 => MNXM11 + MNXM728294 + MNXM5744 in the cytosol_5. MNXR134817_c5, encoded by HLX47_RS07335 or HLX47_RS06920.
- MNXM5744 + MNXM9622 => MNXM1 + MNXM727276 + MNXM6582 in the cytosol_5. MNXR136213_c5, no gene assigned.
- MNXM1 + MNXM465 => H2O + MNXM252 in the cytosol_5. MNXR97428_c5_r, no gene assigned.
- MNXM735438 + MNXM252 => MNXM732620 + MNXM235 in the cytosol_5. MNXR97426_c5, no gene assigned.
- H2O + MNXM252 => MNXM1 + MNXM465 in the cytosol_5. MNXR97428_c5, no gene assigned.
- MNXM1 + MNXM738702 + MNXM2124 => MNXM5 + MNXM694 in the cytosol_5. MNXR97797_c5_r, no gene assigned.
- MNXM5 + MNXM733673 => MNXM1 + MNXM738702 + MNXM1088 in the cytosol_5. MNXR107837_c5, encoded by HLX47_RS05875.
- MNXM1 + MNXM738068 + MNXM29 => H2O + MNXM1093058 in the cytosol_5. MNXR157861_c5_r, encoded by HLX47_RS02845.
- H2O + MNXM1093058 => MNXM1 + MNXM738068 + MNXM29 in the cytosol_5. MNXR157861_c5, encoded by HLX47_RS08115 and HLX47_RS08125.
- MNXM1 + MNXM29 + MNXM741664 => H2O + MNXM1093062 in the cytosol_5. MNXR157881_c5_r, no gene assigned.
- H2O + MNXM1093062 => MNXM1 + MNXM29 + MNXM741664 in the cytosol_5. MNXR157881_c5, encoded by HLX47_RS02845.
- MNXM1 + MNXM29 + MNXM76 => H2O + MNXM1093063 in the cytosol_5. MNXR157886_c5_r, encoded by HLX47_RS01525 or HLX47_RS05130.
- H2O + MNXM1093063 => MNXM1 + MNXM29 + MNXM76 in the cytosol_5. MNXR157886_c5, encoded by HLX47_RS04110.
- MNXM1 + MNXM60 => MNXM13 + H2O in the cytosol_5. MNXR100482_c5_r, no gene assigned.
- MNXM1 + MNXM738702 + MNXM2124 => MNXM5 + MNXM737787 in the cytosol_5. MNXR101242_c5_r, no gene assigned.
- MNXM5 + MNXM1105026 => MNXM1 + MNXM738702 + MNXM728418 in the cytosol_5. MNXR107039_c5, encoded by HLX47_RS00210 and HLX47_RS08100 and HLX47_RS11305.
- 4 MNXM1 + 3 MNXM738702 + MNXM1485 => 3 H2O + 3 MNXM5 + MNXM652 in the cytosol_5. MNXR101743_c5_r, encoded by HLX47_RS10245 or HLX47_RS11150.
- MNXM5 + MNXM89612 => MNXM1 + MNXM738702 + MNXM435 in the cytosol_5. MNXR95711_c5_r, encoded by HLX47_RS02080.
- 3 MNXM1 + MNXM5 + 2 MNXM732471 + 2 MNXM1107902 => MNXM735438 + MNXM738702 + 2 MNXM727823 in the cytosol_5. MNXR159792_c5_r, encoded by HLX47_RS01615 and HLX47_RS01620.
- MNXM735438 + MNXM738702 + 2 MNXM727823 => 3 MNXM1 + MNXM5 + 2 MNXM732471 + 2 MNXM1107902 in the cytosol_5. MNXR159792_c5, no gene assigned.
- 5 MNXM1 + 3 MNXM738702 + MNXM726339 => 3 H2O + 3 MNXM5 + MNXM124865 in the cytosol_5. MNXR104650_c5_r, spontaneous (no gene).
- MNXM124865 + MNXM739517 => MNXM26 + MNXM123 in the cytosol_5. MNXR152924_c5, encoded by HLX47_RS02115 or HLX47_RS05275 or HLX47_RS05540 or HLX47_RS05580 or HLX47_RS06180 or HLX47_RS12220 or HLX47_RS13135 or HLX47_RS13245 or HLX47_RS13790.
- H2O + MNXM123 => MNXM1 + MNXM159 + MNXM729302 + MNXM124865 in the cytosol_5. MNXR106902_c5, encoded by HLX47_RS05875.
- MNXM124865 + MNXM820 => MNXM25 + MNXM123 in the cytosol_5. MNXR104382_c5, encoded by HLX47_RS00510.
- MNXM123 + MNXM726753 => MNXM1 + 2 MNXM738804 in the cytosol_5. MNXR145178_c5, encoded by HLX47_RS06115.
- 2 MNXM1 + MNXM20 + MNXM738702 => H2O + MNXM5 + MNXM770 in the cytosol_5. MNXR106443_c5_r, encoded by HLX47_RS05385.
- MNXM5 + MNXM732880 => MNXM1 + MNXM738702 + MNXM734859 in the cytosol_5. MNXR153007_c5_r, encoded by HLX47_RS10695.
- 2 MNXM1 + MNXM78362 => MNXM726711 + MNXM1108136 in the cytosol_5. MNXR134211_c5_r, no gene assigned.
- MNXM726711 + MNXM167474 => 2 MNXM1 + MNXM1092975 in the cytosol_5. MNXR155345_c5, encoded by HLX47_RS03110.
- MNXM1 + MNXM188 + MNXM39 => H2O + MNXM2265 in the cytosol_5. MNXR105316_c5_r, encoded by HLX47_RS00235.
- H2O + MNXM2265 => MNXM1 + MNXM188 + MNXM39 in the cytosol_5. MNXR105316_c5, encoded by HLX47_RS09995.
- 2 MNXM1 + MNXM738702 + MNXM164 => H2O + MNXM5 + MNXM577 in the cytosol_5. MNXR106904_c5_r, encoded by HLX47_RS06105.
- MNXM5 + 2 MNXM490899 => MNXM1 + MNXM738702 + MNXM729383 in the cytosol_5. MNXR100098_c5_r, encoded by HLX47_RS01525 or HLX47_RS05130.
- MNXM1 + MNXM738702 + MNXM730221 => MNXM5 + MNXM726662 in the cytosol_5. MNXR143465_c5_r, encoded by HLX47_RS07720.
- MNXM5 + MNXM602 => MNXM1 + MNXM738702 + MNXM611 in the cytosol_5. MNXR104378_c5_r, encoded by HLX47_RS01030.
- MNXM1 + MNXM738702 + MNXM392 => MNXM5 + MNXM732052 in the cytosol_5. MNXR100336_c5_r, encoded by HLX47_RS09740.
- MNXM727276 + MNXM5 + MNXM4534 => MNXM1 + MNXM738702 + MNXM1102789 in the cytosol_5. MNXR107089_c5_r, encoded by HLX47_RS06100.
- 2 MNXM1 + MNXM738702 + MNXM217 => H2O + MNXM5 + MNXM371 in the cytosol_5. MNXR106982_c5_r, encoded by HLX47_RS06915.
- MNXM727657 + MNXM371 => MNXM1106179 in the cytosol_5. MNXR107164_c5_r, encoded by HLX47_RS00735.
- MNXM1106179 => MNXM727657 + MNXM371 in the cytosol_5. MNXR107164_c5, encoded by HLX47_RS08005.
- MNXM727657 + MNXM738067 => MNXM1 + MNXM124865 + MNXM1105116 in the cytosol_5. MNXR147878_c5, encoded by HLX47_RS07100.
- MNXM741173 + MNXM1105116 => H2O + MNXM11629 in the cytosol_5. MNXR105361_c5, encoded by HLX47_RS01355 or HLX47_RS06245 or HLX47_RS06935.
- H2O + MNXM11629 => MNXM741173 + MNXM1105116 in the cytosol_5. MNXR105361_c5_r, encoded by HLX47_RS02115 or HLX47_RS05275 or HLX47_RS05540 or HLX47_RS05580 or HLX47_RS06180 or HLX47_RS12220 or HLX47_RS13135 or HLX47_RS13245 or HLX47_RS13790.
- MNXM1 + MNXM124865 + MNXM1105116 => MNXM727657 + MNXM738067 in the cytosol_5. MNXR147878_c5_r, encoded by HLX47_RS02115 or HLX47_RS05580 or HLX47_RS12220 or HLX47_RS13245 or HLX47_RS13790.
- MNXM738068 + MNXM727657 => MNXM1 + MNXM124865 + MNXM1105116 in the cytosol_5. MNXR147877_c5, encoded by HLX47_RS01905.
- MNXM1 + MNXM124865 + MNXM1454 => MNXM123 in the cytosol_5. MNXR112153_c5_r, encoded by HLX47_RS05875 or HLX47_RS06980 or HLX47_RS06975.
- MNXM123 => MNXM1 + MNXM124865 + MNXM1454 in the cytosol_5. MNXR112153_c5, encoded by HLX47_RS06010.
- H2O + MNXM1454 => MNXM159 + MNXM729302 in the cytosol_5. MNXR112157_c5, encoded by HLX47_RS08105.
- MNXM652 + MNXM1454 => MNXM738804 in the cytosol_5. MNXR112155_c5_r, encoded by HLX47_RS05385.
- H2O + MNXM738804 => MNXM159 + MNXM729302 + MNXM652 in the cytosol_5. MNXR101474_c5, encoded by HLX47_RS00070 or (HLX47_RS00065 and HLX47_RS00070).
- MNXM652 + MNXM739517 => MNXM1 + MNXM26 + MNXM738804 in the cytosol_5. MNXR152926_c5, encoded by HLX47_RS05695 or HLX47_RS10710.
- MNXM1 + MNXM738702 + MNXM461 => MNXM5 + MNXM740330 in the cytosol_5. MNXR107158_c5_r, encoded by HLX47_RS05585.
- MNXM727276 + MNXM5 + MNXM2283 => MNXM1 + MNXM738702 + MNXM953 in the cytosol_5. MNXR107385_c5_r, encoded by HLX47_RS05535 or HLX47_RS05695 or HLX47_RS06380.
- MNXM1 + MNXM738702 + MNXM730402 => MNXM5 + MNXM1103903 in the cytosol_5. MNXR145250_c5_r, encoded by HLX47_RS06420.
- MNXM5 + MNXM735341 => MNXM1 + MNXM738702 + MNXM1107985 in the cytosol_5. MNXR107916_c5_r, encoded by HLX47_RS13245 or HLX47_RS13790.
- MNXM1 + MNXM738702 + MNXM443 => MNXM727276 + MNXM5 + MNXM4498 in the cytosol_5. MNXR107242_c5_r, encoded by HLX47_RS06105.
- MNXM727276 + MNXM5 + MNXM3506 => MNXM738702 + MNXM3188 in the cytosol_5. MNXR110356_c5_r, encoded by HLX47_RS08335.
- MNXM738702 + MNXM3188 => MNXM727276 + MNXM5 + MNXM3506 in the cytosol_5. MNXR110356_c5, encoded by HLX47_RS08335.
- MNXM5 + MNXM735225 => MNXM1 + MNXM738702 + MNXM3506 in the cytosol_5. MNXR110357_c5_r, encoded by HLX47_RS02585.
- MNXM1 + MNXM39 + MNXM733142 => H2O + MNXM727853 in the cytosol_5. MNXR153575_c5_r, encoded by HLX47_RS01525 or HLX47_RS05130.
- H2O + MNXM727853 => MNXM1 + MNXM39 + MNXM733142 in the cytosol_5. MNXR153575_c5, encoded by HLX47_RS13795.
- MNXM1 + MNXM738702 + MNXM406 => MNXM727276 + MNXM5 + MNXM858 in the cytosol_5. MNXR107366_c5_r, encoded by HLX47_RS02395 and HLX47_RS05760 or HLX47_RS09260 or HLX47_RS11125.
- MNXM5 + MNXM739671 => MNXM1 + MNXM738702 + MNXM4498 in the cytosol_5. MNXR141366_c5_r, encoded by HLX47_RS02585.
- MNXM1 + MNXM108 + MNXM1102094 => H2O + MNXM1137721 in the cytosol_5. MNXR147637_c5_r, encoded by HLX47_RS02585.
- H2O + MNXM1137721 => MNXM1 + MNXM108 + MNXM1102094 in the cytosol_5. MNXR147637_c5, encoded by HLX47_RS02585.
- MNXM1 + MNXM108 + MNXM734941 => H2O + MNXM34810 in the cytosol_5. MNXR145467_c5_r, encoded by HLX47_RS08100 and HLX47_RS11305 and HLX47_RS00210.
- H2O + MNXM34810 => MNXM1 + MNXM108 + MNXM734941 in the cytosol_5. MNXR145467_c5, encoded by HLX47_RS08330.
- 2 MNXM1 + MNXM108 + MNXM66 => H2O + MNXM732966 in the cytosol_5. MNXR145465_c5_r, encoded by HLX47_RS00510.
- MNXM1106160 + MNXM732966 => MNXM727276 + MNXM731669 in the cytosol_5. MNXR136208_c5, no gene assigned.
- MNXM3 + MNXM727276 + MNXM3273 => MNXM11 + MNXM728294 + MNXM5746 in the cytosol_5. MNXR134818_c5, encoded by HLX47_RS07335 or HLX47_RS06920.
- MNXM5746 + MNXM9621 => MNXM1 + MNXM727276 + MNXM6581 in the cytosol_5. MNXR136215_c5, encoded by HLX47_RS11605.
- MNXM1 + MNXM738702 + MNXM987 => MNXM727276 + MNXM5 + MNXM1107985 in the cytosol_5. MNXR107551_c5_r, encoded by HLX47_RS00735 or HLX47_RS02200 or HLX47_RS11400.
- MNXM5 + MNXM5389 => MNXM1 + MNXM738702 + MNXM6837 in the cytosol_5. MNXR94943_c5_r, encoded by HLX47_RS12600.
- MNXM1 + MNXM738702 + MNXM737266 => H2O + MNXM5 + MNXM473 in the cytosol_5. MNXR152945_c5_r, encoded by HLX47_RS02770 or HLX47_RS02330 or HLX47_RS10085.
- MNXM5 + MNXM5390 => MNXM1 + MNXM738702 + MNXM6838 in the cytosol_5. MNXR94945_c5_r, encoded by HLX47_RS12600.
- MNXM1 + MNXM738702 + MNXM732881 => MNXM5 + MNXM1118 in the cytosol_5. MNXR147597_c5_r, encoded by HLX47_RS08335.
- MNXM5 + MNXM6556 => MNXM1 + MNXM738702 + MNXM6839 in the cytosol_5. MNXR94947_c5_r, encoded by HLX47_RS12600.
- MNXM1 + MNXM738702 + MNXM858 => MNXM5 + MNXM880 in the cytosol_5. MNXR107603_c5_r, encoded by HLX47_RS00865 or HLX47_RS01800 or HLX47_RS05365 or HLX47_RS05530 or HLX47_RS06100 or HLX47_RS10310.
- MNXM5 + MNXM735183 => MNXM1 + MNXM738702 + MNXM3491 in the cytosol_5. MNXR152668_c5_r, encoded by HLX47_RS03185.
- 2 MNXM1 + MNXM735208 + MNXM738702 => H2O + MNXM5 + MNXM479 in the cytosol_5. MNXR95016_c5_r, encoded by HLX47_RS02115 or HLX47_RS05275 or HLX47_RS05540 or HLX47_RS05580 or HLX47_RS06180 or HLX47_RS12220 or HLX47_RS13135 or HLX47_RS13245 or HLX47_RS13790.
- MNXM5 + MNXM6557 => MNXM1 + MNXM738702 + MNXM6840 in the cytosol_5. MNXR94949_c5_r, encoded by HLX47_RS00510.
- 2 MNXM1 + MNXM738702 + MNXM268 => H2O + MNXM5 + MNXM741240 in the cytosol_5. MNXR148007_c5_r, encoded by HLX47_RS08765.
- MNXM5 + MNXM5679 => MNXM1 + MNXM738702 + MNXM5959 in the cytosol_5. MNXR135778_c5_r, encoded by HLX47_RS10465.
- 2 MNXM1 + MNXM645 + MNXM738702 => H2O + MNXM5 + MNXM1401 in the cytosol_5. MNXR94839_c5_r, encoded by HLX47_RS10275.
- MNXM5 + MNXM1469 => MNXM1 + MNXM738702 + MNXM5960 in the cytosol_5. MNXR135780_c5_r, encoded by HLX47_RS10465.
- MNXM1 + MNXM738702 + MNXM729361 => MNXM5 + MNXM732651 in the cytosol_5. MNXR108148_c5_r, encoded by HLX47_RS01905.
- MNXM5 + MNXM728537 => MNXM1 + MNXM738702 + MNXM728711 in the cytosol_5. MNXR135782_c5_r, encoded by HLX47_RS10465.
- MNXM1 + MNXM738702 + MNXM732894 => MNXM5 + MNXM169484 in the cytosol_5. MNXR148251_c5_r, encoded by HLX47_RS01355 or HLX47_RS06245 or HLX47_RS06935.
- MNXM5 + MNXM162372 => MNXM1 + MNXM738702 + MNXM5961 in the cytosol_5. MNXR135784_c5_r, encoded by HLX47_RS10465.
- MNXM1 + H2O + MNXM1104459 => MNXM1104561 in the cytosol_5. MNXR190216_c5_r, encoded by HLX47_RS06930.
- MNXM1104561 => MNXM1 + H2O + MNXM1104459 in the cytosol_5. MNXR190216_c5, encoded by HLX47_RS10190.
- MNXM3 + MNXM60 + MNXM1104459 => MNXM1 + MNXM9 + MNXM40333 + MNXM1137668 in the cytosol_5. MNXR195395_c5, encoded by HLX47_RS05685.
- MNXM1 + MNXM738702 + MNXM733010 => 2 H2O + MNXM5 + MNXM848 in the cytosol_5. MNXR105368_c5_r, encoded by HLX47_RS02115 or HLX47_RS05275 or HLX47_RS05540 or HLX47_RS05580 or HLX47_RS06180 or HLX47_RS12220 or HLX47_RS13135 or HLX47_RS13245 or HLX47_RS13790.
- MNXM5 + MNXM728703 => MNXM1 + MNXM738702 + MNXM5958 in the cytosol_5. MNXR135788_c5_r, no gene assigned.
- 2 MNXM1 + MNXM738702 + MNXM3473 => H2O + MNXM5 + MNXM1633 in the cytosol_5. MNXR94841_c5_r, encoded by HLX47_RS02115 or HLX47_RS05275 or HLX47_RS05540 or HLX47_RS05580 or HLX47_RS12220 or HLX47_RS13135 or HLX47_RS13245 or HLX47_RS13790.
- MNXM5 + MNXM741742 => MNXM1 + MNXM738702 + MNXM725936 in the cytosol_5. MNXR150752_c5_r, encoded by HLX47_RS04030.
- 2 MNXM1 + MNXM738702 + MNXM3287 => H2O + MNXM5 + MNXM4183 in the cytosol_5. MNXR105380_c5_r, encoded by HLX47_RS02115 or HLX47_RS05275 or HLX47_RS05540 or HLX47_RS05580 or HLX47_RS12220 or HLX47_RS13135 or HLX47_RS13245 or HLX47_RS13790.
- MNXM5 + MNXM727159 => MNXM1 + MNXM738702 + MNXM727019 in the cytosol_5. MNXR176056_c5_r, encoded by HLX47_RS10575.
- 2 MNXM1 + MNXM738702 + MNXM730643 => H2O + MNXM5 + MNXM730543 in the cytosol_5. MNXR94929_c5_r, encoded by HLX47_RS06960.
- MNXM5 + MNXM725916 => MNXM1 + MNXM738702 + MNXM725938 in the cytosol_5. MNXR150756_c5_r, encoded by HLX47_RS04005.
- MNXM1 + MNXM39 + MNXM166598 => H2O + MNXM5015 in the cytosol_5. MNXR143543_c5_r, encoded by HLX47_RS06980 or HLX47_RS06975.
- H2O + MNXM5015 => MNXM1 + MNXM39 + MNXM166598 in the cytosol_5. MNXR143543_c5, encoded by HLX47_RS01740 or HLX47_RS07115.
- MNXM1 + MNXM26 + MNXM731932 => MNXM732923 + MNXM731457 in the cytosol_5. MNXR134492_c5_r, encoded by HLX47_RS02115 or HLX47_RS05275 or HLX47_RS05540 or HLX47_RS05580 or HLX47_RS12220 or HLX47_RS13135 or HLX47_RS13245 or HLX47_RS13790.
- MNXM732923 + MNXM731457 => MNXM1 + MNXM26 + MNXM731932 in the cytosol_5. MNXR134492_c5, encoded by HLX47_RS08460.
- MNXM1 + MNXM25 + MNXM731932 => MNXM732923 + MNXM65205 in the cytosol_5. MNXR134493_c5_r, encoded by HLX47_RS02355.
- MNXM732923 + MNXM65205 => MNXM1 + MNXM25 + MNXM731932 in the cytosol_5. MNXR134493_c5, encoded by HLX47_RS02115 or HLX47_RS05275 or HLX47_RS05540 or HLX47_RS05580 or HLX47_RS12220 or HLX47_RS13135 or HLX47_RS13245 or HLX47_RS13790.
- MNXM1 + MNXM39 + MNXM1102965 => H2O + MNXM1103590 in the cytosol_5. MNXR189541_c5_r, encoded by HLX47_RS05540.
- H2O + MNXM1103590 => MNXM1 + MNXM39 + MNXM1102965 in the cytosol_5. MNXR189541_c5, encoded by HLX47_RS05540.
- MNXM1102965 => MNXM4269 in the cytosol_5. MNXR189060_c5, encoded by HLX47_RS02115 or HLX47_RS05275 or HLX47_RS05540 or HLX47_RS05580 or HLX47_RS06180 or HLX47_RS12220 or HLX47_RS13135 or HLX47_RS13245 or HLX47_RS13790.
- MNXM4269 => H2O + MNXM397 in the cytosol_5. MNXR105370_c5, encoded by HLX47_RS06300 or HLX47_RS11920.
- 3 H2O + MNXM397 => 2 MNXM1 + 3 MNXM9 + MNXM730300 in the cytosol_5. MNXR151842_c5, encoded by HLX47_RS00625.
- 2 MNXM1 + MNXM738702 + MNXM2800 => H2O + MNXM5 + MNXM831 in the cytosol_5. MNXR109317_c5_r, encoded by HLX47_RS02115 or HLX47_RS05275 or HLX47_RS05540 or HLX47_RS05580 or HLX47_RS06180 or HLX47_RS12220 or HLX47_RS13135 or HLX47_RS13245 or HLX47_RS13790.
- 2 MNXM1 + MNXM738702 + MNXM3331 => H2O + MNXM5 + MNXM4077 in the cytosol_5. MNXR109459_c5_r, encoded by HLX47_RS01370.
- MNXM1 + MNXM1104266 + MNXM731835 => MNXM26 + MNXM726795 in the cytosol_5. MNXR149233_c5_r, encoded by HLX47_RS01080.
- MNXM26 + MNXM5116 => H2O + MNXM1107574 in the cytosol_5. MNXR109369_c5_r, encoded by HLX47_RS02115 or HLX47_RS05275 or HLX47_RS05540 or HLX47_RS05580 or HLX47_RS12220 or HLX47_RS13245 or HLX47_RS13790.
- H2O + MNXM1107574 => MNXM26 + MNXM5116 in the cytosol_5. MNXR109369_c5, encoded by HLX47_RS02115 or HLX47_RS05275 or HLX47_RS05540 or HLX47_RS05580 or HLX47_RS06180 or HLX47_RS12220 or HLX47_RS13135 or HLX47_RS13245 or HLX47_RS13790.
- MNXM26 + MNXM1104673 => MNXM1 + MNXM1104266 + MNXM728199 in the cytosol_5. MNXR109645_c5_r, encoded by HLX47_RS06930.
- MNXM1104266 + MNXM124 => MNXM1 + MNXM727276 + MNXM1679 in the cytosol_5. MNXR188858_c5, encoded by HLX47_RS06010.
- 2 MNXM1 + MNXM738702 + MNXM6362 => H2O + MNXM5 + MNXM6361 in the cytosol_5. MNXR109745_c5_r, encoded by HLX47_RS13120.
- 2 MNXM1 + MNXM738702 + MNXM4661 => H2O + MNXM5 + MNXM4040 in the cytosol_5. MNXR109746_c5_r, encoded by HLX47_RS01425.
- MNXM1 + MNXM936 + MNXM738702 => MNXM5 + MNXM582 in the cytosol_5. MNXR109861_c5_r, encoded by HLX47_RS06930.
- MNXM1 + MNXM217 + MNXM1104153 => H2O + MNXM1104184 in the cytosol_5. MNXR190826_c5_r, encoded by HLX47_RS07905.
- H2O + MNXM1104184 => MNXM1 + MNXM217 + MNXM1104153 in the cytosol_5. MNXR190826_c5, encoded by HLX47_RS10325.
- MNXM1 + MNXM738702 + MNXM310 => MNXM5 + MNXM732881 in the cytosol_5. MNXR145410_c5_r, encoded by HLX47_RS02115 or HLX47_RS05580 or HLX47_RS12220 or HLX47_RS13135 or HLX47_RS13245 or HLX47_RS13790.
- 2 MNXM1 + MNXM738702 + MNXM726760 => H2O + MNXM5 + MNXM2283 in the cytosol_5. MNXR111077_c5_r, encoded by HLX47_RS06800 or HLX47_RS09295 or HLX47_RS11690.
- H2O + MNXM8 + MNXM2283 => 2 MNXM1 + MNXM10 + MNXM726760 in the cytosol_5. MNXR111076_c5, encoded by HLX47_RS09990 or HLX47_RS11450.
- MNXM1 + MNXM10 + MNXM1107945 => MNXM8 + MNXM731248 in the cytosol_5. MNXR145065_c5_r, encoded by HLX47_RS00210 and HLX47_RS08100 and HLX47_RS11305.
- MNXM8 + MNXM731248 => MNXM1 + MNXM10 + MNXM1107945 in the cytosol_5. MNXR145065_c5, encoded by HLX47_RS01055.
- MNXM3 + MNXM1107945 => MNXM1 + MNXM40333 + MNXM1103932 in the cytosol_5. MNXR145948_c5, encoded by HLX47_RS10970.
- MNXM1103932 => MNXM77 + MNXM739946 in the cytosol_5. MNXR146532_c5, encoded by HLX47_RS02520.
- MNXM733314 + MNXM739946 => MNXM1104056 + MNXM186 in the cytosol_5. MNXR152015_c5, encoded by HLX47_RS03485.
- MNXM1104056 + MNXM186 => MNXM733314 + MNXM739946 in the cytosol_5. MNXR152015_c5_r, encoded by HLX47_RS00735.
- MNXM733314 + MNXM739946 => MNXM1107898 + MNXM258 in the cytosol_5. MNXR112107_c5, encoded by HLX47_RS10970.
- MNXM1107898 => MNXM1105856 in the cytosol_5. MNXR191976_c5_r, no gene assigned.
- MNXM1105856 => MNXM1105858 in the cytosol_5. MNXR191107_c5_r, encoded by HLX47_RS10685.
- MNXM1105858 => MNXM1137717 in the cytosol_5. MNXR195411_c5, no gene assigned.
- H2O + MNXM1137717 => MNXM9 + MNXM1105941 in the cytosol_5. MNXR195408_c5, encoded by HLX47_RS04225.
- MNXM9 + MNXM625 => MNXM168 + MNXM1108138 in the cytosol_5. MNXR146171_c5, encoded by HLX47_RS12130.
- MNXM158 + MNXM1108138 => MNXM9 + MNXM492 in the cytosol_5. MNXR153408_c5_r, no gene assigned.
- MNXM9 + MNXM647 => MNXM1108138 + MNXM733114 in the cytosol_5. MNXR146176_c5, encoded by HLX47_RS12130.
- MNXM1108138 + MNXM732487 => MNXM9 + MNXM935 in the cytosol_5. MNXR146182_c5_r, encoded by HLX47_RS09000 or HLX47_RS12660.
- MNXM9 + MNXM935 => MNXM1108138 + MNXM732487 in the cytosol_5. MNXR146182_c5, encoded by HLX47_RS12140.
- MNXM732487 + MNXM3548 => H2O + MNXM1103335 in the cytosol_5. MNXR173242_c5_r, encoded by HLX47_RS01905.
- MNXM9 + MNXM1103104 => MNXM158 + MNXM1103205 in the cytosol_5. MNXR133772_c5, no gene assigned.
- MNXM9 + MNXM1101283 => MNXM1 + MNXM216 + MNXM1103205 in the cytosol_5. MNXR188678_c5, encoded by HLX47_RS12130.
- MNXM1 + MNXM739620 + MNXM738571 => H2O + MNXM732994 in the cytosol_5. MNXR147281_c5_r, encoded by HLX47_RS06930.
- H2O + MNXM732994 => MNXM1 + MNXM739620 + MNXM738571 in the cytosol_5. MNXR147281_c5, encoded by HLX47_RS10465.